Purine metabolism (De novo) in an organism or community that the file does not name
Subsystem of SRR9274719.asm1 (Gibbons-Lab/2021_microbiome_course_data), a genome-scale metabolic model of an organism or community that the file does not name. It holds 3 reactions and 4 genes.
The model file names no subsystems; reactions are grouped by the subsystem or pathway that their identifiers have in BiGG, VMH, KEGG or MetaCyc, so a group may be only a fragment of its pathway.

1. Phosphoribosylamine---glycine ligase (PPRGL), EC 6.3.4.13
   ATP + Glycine + 5-Phospho-beta-D-ribosylamine <-> ADP + N1-(5-Phospho-D-ribosyl)glycinamide + H+ + Phosphate  (cytosol)
   Genes: k141_38_133
   KEGG R04144; MetaNetX MNXR103139

2. Phosphoribosylformylglycinamidine cyclo-ligase (PRFGCL), EC 6.3.3.1
   ATP + 2-(Formamido)-N1-(5-phospho-D-ribosyl)acetamidine -> ADP + 5-amino-1-(5-phospho-D-ribosyl)imidazole + Phosphate + H+  (cytosol)
   Genes: k141_38_134
   Rhea 23032, 23033; MetaNetX MNXR138720

3. Phosphoribosylaminoimidazole carboxylase  ATP dependent (AIRC1)
   5-amino-1-(5-phospho-D-ribosyl)imidazole + ATP + CO2 + H2O -> 5-amino-1-(5-phospho-D-ribosyl)imidazole-4-carboxylate + ADP + 2 H+ + Phosphate  (cytosol)
   Genes: k141_38_129 and k141_38_130
   MetaNetX MNXR95643

Genes: k141_38_129, k141_38_130, k141_38_133, k141_38_134